Fatty acid elongation in Lacticaseibacillus nasuensis JCM 17158
Subsystem of Lactobacillus nasuensis JCM 17158 (Tjmoutinho/Lactobacillus), a genome-scale metabolic model of Lacticaseibacillus nasuensis JCM 17158. It holds 6 reactions and 1 gene.
The model file names no subsystems; reactions are grouped by the subsystem or pathway that their identifiers have in BiGG, VMH, KEGG or MetaCyc, so a group may be only a fragment of its pathway.

1. Hexanoyl-CoA:acetyl-CoA C-acyltransferase (rxn03248_c), EC 2.3.1.16
   Acetyl-CoA + Hexanoyl-CoA ⇌ CoA + 3-Oxooctanoyl-CoA  (cytosol)
   Genes: 1291734_._4_._peg_._2122

2. Octanoyl-CoA:acetyl-CoA C-acyltransferase (rxn02680_c), EC 2.3.1.16
   Acetyl-CoA + Octanoyl-CoA ⇌ CoA + 3-Oxodecanoyl-CoA  (cytosol)
   Genes: 1291734_._4_._peg_._2122

3. myristoyl-CoA:acetylCoA C-myristoyltransferase (rxn02804_c), EC 2.3.1.155, 2.3.1.16
   Acetyl-CoA + Myristoyl-CoA ⇌ CoA + 3-Oxopalmitoyl-CoA  (cytosol)
   Genes: 1291734_._4_._peg_._2122

4. Decanoyl-CoA:acetyl-CoA C-acyltransferase (rxn03243_c), EC 2.3.1.16
   Acetyl-CoA + Decanoyl-CoA ⇌ CoA + 3-Oxododecanoyl-CoA  (cytosol)
   Genes: 1291734_._4_._peg_._2122

5. butanoyl-CoA:acetyl-CoA C-butanoyltransferase (rxn00874_c), EC 2.3.1.16, 2.3.1.9
   Acetyl-CoA + Butyryl-CoA ⇌ CoA + 3-Oxohexanoyl-CoA  (cytosol)
   Genes: 1291734_._4_._peg_._2122 or 1291734_._4_._peg_._2122

6. Lauroyl-CoA:acetyl-CoA C-acyltransferase (rxn06510_c), EC 2.3.1.16
   Acetyl-CoA + Lauroyl-CoA ⇌ CoA + 3-Oxotetradecanoyl-CoA  (cytosol)
   Genes: 1291734_._4_._peg_._2122